Pathway: Fatty acid metabolism - Tenericutes bacterium MZ-XQ
KEGG pathway tbz01212
Organism: Tenericutes bacterium MZ-XQ (Prokaryotes > Bacteria > Mycoplasmatota > unclassified Tenericutes)
Genes are placed on KEGG's reference pathway by orthology. The organism may not use every step.
Class: Pathway map

## Fatty acid biosynthesis, elongation (module M00083, complete in this genome)
(1) Acetyl-[acyl-carrier protein] + Malonyl-[acyl-carrier protein] => Acetoacetyl-[acp]. Acetyl-[acyl-carrier protein] + Malonyl-[acyl-carrier protein] <=> Acetoacetyl-[acp] + CO2 + Acyl-carrier protein (R04355, EC 2.3.1.179). Catalysed by 3-oxoacyl-[acyl-carrier-protein] synthase II: BK011_03420.
(2) Acetoacetyl-[acp] => (3R)-3-Hydroxybutanoyl-[acyl-carrier protein]. (3R)-3-Hydroxybutanoyl-[acyl-carrier protein] + NADP+ <=> Acetoacetyl-[acp] + NADPH + H+ (R04533, EC 1.1.1.100). Catalysed by 3-oxoacyl-[acyl-carrier protein] reductase: BK011_03425, BK011_05250.
(3) (3R)-3-Hydroxybutanoyl-[acyl-carrier protein] => But-2-enoyl-[acyl-carrier protein]. (3R)-3-Hydroxybutanoyl-[acyl-carrier protein] <=> But-2-enoyl-[acyl-carrier protein] + H2O (R04428, EC 4.2.1.59). Catalysed by 3-hydroxyacyl-[acyl-carrier-protein] dehydratase: BK011_03415.
(4) But-2-enoyl-[acyl-carrier protein] => Butyryl-[acp]. Butyryl-[acp] + NAD+ <=> But-2-enoyl-[acyl-carrier protein] + NADH + H+ (R04429, EC 1.3.1.9). Catalysed by enoyl-[acyl-carrier protein] reductase / trans-2-enoyl-CoA reductase (NAD+): BK011_02960; enoyl-[acyl-carrier protein] reductase II: BK011_03435.
(5) Butyryl-[acp] + Malonyl-[acyl-carrier protein] => 3-Oxohexanoyl-[acp]. Butyryl-[acp] + Malonyl-[acyl-carrier protein] <=> 3-Oxohexanoyl-[acp] + CO2 + Acyl-carrier protein (R04952, EC 2.3.1.179). Catalysed by 3-oxoacyl-[acyl-carrier-protein] synthase II: BK011_03420.
(6) 3-Oxohexanoyl-[acp] => (3R)-3-Hydroxyhexanoyl-[acyl-carrier protein]. (3R)-3-Hydroxyhexanoyl-[acyl-carrier protein] + NADP+ <=> 3-Oxohexanoyl-[acp] + NADPH + H+ (R04953, EC 1.1.1.100). Catalysed by 3-oxoacyl-[acyl-carrier protein] reductase: BK011_03425, BK011_05250.
(7) (3R)-3-Hydroxyhexanoyl-[acyl-carrier protein] => trans-Hex-2-enoyl-[acp]. (3R)-3-Hydroxyhexanoyl-[acyl-carrier protein] <=> trans-Hex-2-enoyl-[acp] + H2O (R04954, EC 4.2.1.59). Catalysed by 3-hydroxyacyl-[acyl-carrier-protein] dehydratase: BK011_03415.
(8) trans-Hex-2-enoyl-[acp] => Hexanoyl-[acp]. Hexanoyl-[acp] + NAD+ <=> trans-Hex-2-enoyl-[acp] + NADH + H+ (R04955, EC 1.3.1.9). Catalysed by enoyl-[acyl-carrier protein] reductase / trans-2-enoyl-CoA reductase (NAD+): BK011_02960; enoyl-[acyl-carrier protein] reductase II: BK011_03435.
(9) Hexanoyl-[acp] + Malonyl-[acyl-carrier protein] => 3-Oxooctanoyl-[acp]. Hexanoyl-[acp] + Malonyl-[acyl-carrier protein] <=> 3-Oxooctanoyl-[acp] + CO2 + Acyl-carrier protein (R04957, EC 2.3.1.179). Catalysed by 3-oxoacyl-[acyl-carrier-protein] synthase II: BK011_03420.
(10) 3-Oxooctanoyl-[acp] => (3R)-3-Hydroxyoctanoyl-[acyl-carrier protein]. (3R)-3-Hydroxyoctanoyl-[acyl-carrier protein] + NADP+ <=> 3-Oxooctanoyl-[acp] + NADPH + H+ (R04536, EC 1.1.1.100). Catalysed by 3-oxoacyl-[acyl-carrier protein] reductase: BK011_03425, BK011_05250.
(11) (3R)-3-Hydroxyoctanoyl-[acyl-carrier protein] => trans-Oct-2-enoyl-[acp]. (3R)-3-Hydroxyoctanoyl-[acyl-carrier protein] <=> trans-Oct-2-enoyl-[acp] + H2O (R04537, EC 4.2.1.59). Catalysed by 3-hydroxyacyl-[acyl-carrier-protein] dehydratase: BK011_03415.
(12) trans-Oct-2-enoyl-[acp] => Octanoyl-[acp]. Octanoyl-[acp] + NAD+ <=> trans-Oct-2-enoyl-[acp] + NADH + H+ (R04958, EC 1.3.1.9). Catalysed by enoyl-[acyl-carrier protein] reductase / trans-2-enoyl-CoA reductase (NAD+): BK011_02960; enoyl-[acyl-carrier protein] reductase II: BK011_03435.
(13) Octanoyl-[acp] + Malonyl-[acyl-carrier protein] => 3-Oxodecanoyl-[acp]. Octanoyl-[acp] + Malonyl-[acyl-carrier protein] <=> 3-Oxodecanoyl-[acp] + CO2 + Acyl-carrier protein (R04960, EC 2.3.1.179). Catalysed by 3-oxoacyl-[acyl-carrier-protein] synthase II: BK011_03420.
(14) 3-Oxodecanoyl-[acp] => (3R)-3-Hydroxydecanoyl-[acyl-carrier protein]. (3R)-3-Hydroxydecanoyl-[acyl-carrier protein] + NADP+ <=> 3-Oxodecanoyl-[acp] + NADPH (R04534, EC 1.1.1.100). Catalysed by 3-oxoacyl-[acyl-carrier protein] reductase: BK011_03425, BK011_05250.
(15) (3R)-3-Hydroxydecanoyl-[acyl-carrier protein] => trans-Dec-2-enoyl-[acp]. (3R)-3-Hydroxydecanoyl-[acyl-carrier protein] <=> trans-Dec-2-enoyl-[acp] + H2O (R04535, EC 4.2.1.59). Catalysed by 3-hydroxyacyl-[acyl-carrier-protein] dehydratase: BK011_03415.
(16) trans-Dec-2-enoyl-[acp] => Decanoyl-[acp]. Decanoyl-[acp] + NAD+ <=> trans-Dec-2-enoyl-[acp] + NADH + H+ (R04961, EC 1.3.1.9). Catalysed by enoyl-[acyl-carrier protein] reductase / trans-2-enoyl-CoA reductase (NAD+): BK011_02960; enoyl-[acyl-carrier protein] reductase II: BK011_03435.
(17) Decanoyl-[acp] + Malonyl-[acyl-carrier protein] => 3-Oxododecanoyl-[acp]. Decanoyl-[acp] + Malonyl-[acyl-carrier protein] <=> 3-Oxododecanoyl-[acp] + CO2 + Acyl-carrier protein (R04963, EC 2.3.1.179). Catalysed by 3-oxoacyl-[acyl-carrier-protein] synthase II: BK011_03420.
(18) 3-Oxododecanoyl-[acp] => (3R)-3-Hydroxydodecanoyl-[acyl-carrier protein]. (3R)-3-Hydroxydodecanoyl-[acyl-carrier protein] + NADP+ <=> 3-Oxododecanoyl-[acp] + NADPH + H+ (R04964, EC 1.1.1.100). Catalysed by 3-oxoacyl-[acyl-carrier protein] reductase: BK011_03425, BK011_05250.
(19) (3R)-3-Hydroxydodecanoyl-[acyl-carrier protein] => trans-Dodec-2-enoyl-[acp]. (3R)-3-Hydroxydodecanoyl-[acyl-carrier protein] <=> trans-Dodec-2-enoyl-[acp] + H2O (R04965, EC 4.2.1.59). Catalysed by 3-hydroxyacyl-[acyl-carrier-protein] dehydratase: BK011_03415.
(20) trans-Dodec-2-enoyl-[acp] => Dodecanoyl-[acyl-carrier protein]. Dodecanoyl-[acyl-carrier protein] + NAD+ <=> trans-Dodec-2-enoyl-[acp] + NADH + H+ (R04724, EC 1.3.1.9). Catalysed by enoyl-[acyl-carrier protein] reductase / trans-2-enoyl-CoA reductase (NAD+): BK011_02960; enoyl-[acyl-carrier protein] reductase II: BK011_03435.
(21) Dodecanoyl-[acyl-carrier protein] + Malonyl-[acyl-carrier protein] => 3-Oxotetradecanoyl-[acp]. Dodecanoyl-[acyl-carrier protein] + Malonyl-[acyl-carrier protein] <=> 3-Oxotetradecanoyl-[acp] + CO2 + Acyl-carrier protein (R04726, EC 2.3.1.179). Catalysed by 3-oxoacyl-[acyl-carrier-protein] synthase II: BK011_03420.
(22) 3-Oxotetradecanoyl-[acp] => (3R)-3-Hydroxytetradecanoyl-[acyl-carrier protein]. (3R)-3-Hydroxytetradecanoyl-[acyl-carrier protein] + NADP+ <=> 3-Oxotetradecanoyl-[acp] + NADPH + H+ (R04566, EC 1.1.1.100). Catalysed by 3-oxoacyl-[acyl-carrier protein] reductase: BK011_03425, BK011_05250.
(23) (3R)-3-Hydroxytetradecanoyl-[acyl-carrier protein] => trans-Tetradec-2-enoyl-[acp]. (3R)-3-Hydroxytetradecanoyl-[acyl-carrier protein] <=> trans-Tetradec-2-enoyl-[acp] + H2O (R04568, EC 4.2.1.59). Catalysed by 3-hydroxyacyl-[acyl-carrier-protein] dehydratase: BK011_03415.
(24) trans-Tetradec-2-enoyl-[acp] => Tetradecanoyl-[acp]. Tetradecanoyl-[acp] + NAD+ <=> trans-Tetradec-2-enoyl-[acp] + NADH + H+ (R04966, EC 1.3.1.9). Catalysed by enoyl-[acyl-carrier protein] reductase / trans-2-enoyl-CoA reductase (NAD+): BK011_02960; enoyl-[acyl-carrier protein] reductase II: BK011_03435.
(25) Tetradecanoyl-[acp] + Malonyl-[acyl-carrier protein] => 3-Oxohexadecanoyl-[acp]. Tetradecanoyl-[acp] + Malonyl-[acyl-carrier protein] <=> 3-Oxohexadecanoyl-[acp] + CO2 + Acyl-carrier protein (R04968, EC 2.3.1.179). Catalysed by 3-oxoacyl-[acyl-carrier-protein] synthase II: BK011_03420.
(26) 3-Oxohexadecanoyl-[acp] => (3R)-3-Hydroxypalmitoyl-[acyl-carrier protein]. (3R)-3-Hydroxypalmitoyl-[acyl-carrier protein] + NADP+ <=> 3-Oxohexadecanoyl-[acp] + NADPH + H+ (R04543, EC 1.1.1.100). Catalysed by 3-oxoacyl-[acyl-carrier protein] reductase: BK011_03425, BK011_05250.
(27) (3R)-3-Hydroxypalmitoyl-[acyl-carrier protein] => trans-Hexadec-2-enoyl-[acp]. (3R)-3-Hydroxypalmitoyl-[acyl-carrier protein] <=> trans-Hexadec-2-enoyl-[acp] + H2O (R04544, EC 4.2.1.59). Catalysed by 3-hydroxyacyl-[acyl-carrier-protein] dehydratase: BK011_03415.
(28) trans-Hexadec-2-enoyl-[acp] => Hexadecanoyl-[acp]. Hexadecanoyl-[acp] + NAD+ <=> trans-Hexadec-2-enoyl-[acp] + NADH + H+ (R04969, EC 1.3.1.9). Catalysed by enoyl-[acyl-carrier protein] reductase / trans-2-enoyl-CoA reductase (NAD+): BK011_02960; enoyl-[acyl-carrier protein] reductase II: BK011_03435.

## Fatty acid biosynthesis, initiation (module M00082, complete in this genome)
(1) Acetyl-CoA => Malonyl-CoA. ATP + Acetyl-CoA + HCO3- <=> ADP + Orthophosphate + Malonyl-CoA (R00742, EC 6.4.1.2). Catalysed by acetyl-CoA carboxylase, biotin carboxylase subunit: BK011_03455; acetyl-CoA carboxylase carboxyl transferase subunit alpha: BK011_03445; acetyl-CoA carboxylase carboxyl transferase subunit beta: BK011_03450; acetyl-CoA carboxylase biotin carboxyl carrier protein: BK011_03460.
(2) Malonyl-CoA => Malonyl-[acyl-carrier protein]. Malonyl-CoA + Acyl-carrier protein <=> CoA + Malonyl-[acyl-carrier protein] (R01626, EC 2.3.1.39). Catalysed by [acyl-carrier-protein] S-malonyltransferase: BK011_03430.
(3) From the substrate of step 1: Acetyl-CoA => Acetyl-[acyl-carrier protein]. Reaction R01624. No gene is listed for this step.
(4) Acetyl-[acyl-carrier protein] + Malonyl-[acyl-carrier protein] => Acetoacetyl-[acp]. Reaction R04355 (BK011_03420), as in step 1 of module M00083.
Alternative to steps 3-4: Acetyl-CoA + Malonyl-[acyl-carrier protein] => Acetoacetyl-[acp]. Acetyl-CoA + Malonyl-[acyl-carrier protein] <=> Acetoacetyl-[acp] + CoA + CO2 (R10707, EC 2.3.1.180). Catalysed by 3-oxoacyl-[acyl-carrier-protein] synthase III: BK011_03440, BK011_05255.

## Further reactions
3-Oxohexanoyl-CoA <=> Butanoyl-CoA + Acetyl-CoA. Acetyl-CoA + Butanoyl-CoA <=> CoA + 3-Oxohexanoyl-CoA (R01177, EC 2.3.1.9). Catalysed by acetyl-CoA C-acetyltransferase: BK011_05245, BK011_09795.
Acetoacetyl-CoA <=> Acetyl-CoA. 2 Acetyl-CoA <=> CoA + Acetoacetyl-CoA (R00238, EC 2.3.1.9). Catalysed by acetyl-CoA C-acetyltransferase: BK011_05245, BK011_09795.
Hexadecanoyl-[acp] => 3-Oxostearoyl-[acp]. Hexadecanoyl-[acp] + Malonyl-[acyl-carrier protein] <=> 3-Oxostearoyl-[acp] + Acyl-carrier protein + CO2 (R07762, EC 2.3.1.179). Catalysed by 3-oxoacyl-[acyl-carrier-protein] synthase II: BK011_03420.
3-Oxostearoyl-[acp] => (3R)-3-Hydroxyoctadecanoyl-[acyl-carrier protein]. 3-Oxostearoyl-[acp] + NADPH + H+ <=> (3R)-3-Hydroxyoctadecanoyl-[acyl-carrier protein] + NADP+ (R07763, EC 1.1.1.100). Catalysed by 3-oxoacyl-[acyl-carrier protein] reductase: BK011_03425, BK011_05250.
(3R)-3-Hydroxyoctadecanoyl-[acyl-carrier protein] => (2E)-Octadecenoyl-[acp]. (3R)-3-Hydroxyoctadecanoyl-[acyl-carrier protein] <=> (2E)-Octadecenoyl-[acp] + H2O (R07764, EC 2.3.1.-, 4.2.1.-). Catalysed by 3-hydroxyacyl-[acyl-carrier-protein] dehydratase: BK011_03415.
(2E)-Octadecenoyl-[acp] => Octadecanoyl-[acyl-carrier protein]. (2E)-Octadecenoyl-[acp] + NADH + H+ <=> Octadecanoyl-[acyl-carrier protein] + NAD+ (R07765, EC 1.3.1.9). Catalysed by enoyl-[acyl-carrier protein] reductase II: BK011_03435.

## Modules complete in this genome
Fatty acid biosynthesis, initiation (M00082)
Fatty acid biosynthesis, elongation (M00083)
